L-glutamate degradation V (via hydroxyglutarate) in Brevundimonas naejangsanensis
Subsystem of Brevundimonas-naejangsanensis (paromita98/RECONSTRUCTION-OF-GENOME-SCALE-METABOLIC-MODEL), a genome-scale metabolic model of Brevundimonas naejangsanensis. It holds 34 reactions and 18 genes.

- H2O + NAD + L-Glutamate ⇌ H+ + NH3 + NADH + 2-Oxoglutarate in the cytosol. L-Glutamate:NAD+ oxidoreductase (deaminating) (EC 1.4.1.3), no gene assigned.
- NAD + (S)-2-Hydroxyglutarate ⇌ H+ + NADH + 2-Oxoglutarate in the cytosol. (S)-alpha-hydroxyglutarate dehydrogenase (EC 1.1.1.399), encoded by NZ_CP032707_1_1914460_1915677.
- NAD + 2-Hydroxyglutarate ⇌ H+ + NADH + 2-Oxoglutarate in the cytosol. rxn11732 (EC 1.1.1.399), encoded by NZ_CP032707_1_1914460_1915677.
- NAD + (R)-2-Hydroxyglutarate ⇌ H+ + NADH + 2-Oxoglutarate in the cytosol. KETOGLUTREDUCT-RXN (EC 1.1.1.399), encoded by NZ_CP032707_1_1914460_1915677.
- NAD + (S)-3-Hydroxybutyryl-CoA ⇌ H+ + NADH + Acetoacetyl-CoA in the cytosol. (S)-3-Hydroxybutanoyl-CoA:NAD+ oxidoreductase (EC 1.1.1.35), encoded by NZ_CP032707_1_191874_189739 or NZ_CP032707_1_851666_853837.
- 2 Acetyl-CoA ⇌ CoA + Acetoacetyl-CoA in the cytosol. Acetyl-CoA:acetyl-CoA C-acetyltransferase (EC 2.3.1.9), encoded by NZ_CP032707_1_1318063_1319265 or NZ_CP032707_1_193219_192020 or NZ_CP032707_1_2505423_2504272 or NZ_CP032707_1_649706_648540 or NZ_CP032707_1_850440_851642.
- Acetate + Acetoacetyl-CoA ⇌ Acetyl-CoA + Acetoacetate in the cytosol. Acetoacetyl-CoA:acetate CoA-transferase (EC 2.8.3.1, 2.8.3.8), encoded by (NZ_CP032707_1_1316651_1317331 or NZ_CP032707_1_1969005_1968322) and (NZ_CP032707_1_1317373_1317981 or NZ_CP032707_1_1968301_1967681).
- Acetyl-CoA + Butyryl-CoA ⇌ CoA + 3-Oxohexanoyl-CoA in the cytosol. butanoyl-CoA:acetyl-CoA C-butanoyltransferase (EC 2.3.1.9, 2.3.1.16), encoded by NZ_CP032707_1_1318063_1319265 or NZ_CP032707_1_649730_648540.
- NAD + (S)-Hydroxyhexanoyl-CoA ⇌ H+ + NADH + 3-Oxohexanoyl-CoA in the cytosol. (S)-Hydroxyhexanoyl-CoA:NAD+ oxidoreductase (EC 1.1.1.35), encoded by NZ_CP032707_1_191874_189739 or NZ_CP032707_1_851666_853837.
- Acetate + Butyryl-CoA ⇌ Acetyl-CoA + Butyrate in the cytosol. Butanoyl-CoA:acetate CoA-transferase (EC 2.8.3.1, 2.8.3.8), encoded by (NZ_CP032707_1_1316651_1317331 or NZ_CP032707_1_1969005_1968322) and (NZ_CP032707_1_1317373_1317981 or NZ_CP032707_1_1968301_1967681).
- H+ + Acetyl-CoA + 3-Hydroxy-5-oxohexanoate ⇌ Acetate + 3-Hydroxy-5-oxohexanoyl-CoA in the cytosol. 3-hydroxy-5-oxohexanoyl-CoA:acetate CoA-transferase (EC 2.8.3.1, 2.8.3.8), encoded by (NZ_CP032707_1_1316651_1317331 or NZ_CP032707_1_1969005_1968322) and (NZ_CP032707_1_1317373_1317981 or NZ_CP032707_1_1968301_1967681).
- Acetate + Acyl-CoA → H+ + Acetyl-CoA + Alkanate in the cytosol. Acyl-CoA:acetate CoA-transferase (EC 2.8.3.1, 2.8.3.8), encoded by (NZ_CP032707_1_1316651_1317331 or NZ_CP032707_1_1969005_1968322) and (NZ_CP032707_1_1317373_1317981 or NZ_CP032707_1_1968301_1967681).
- Acetyl-CoA + Hexanoate ⇌ Acetate + Hexanoyl-CoA in the cytosol. Acetyl-CoA:hexanoate-CoA transferase (EC 2.8.3.1, 2.8.3.8), encoded by (NZ_CP032707_1_1316651_1317331 or NZ_CP032707_1_1969005_1968322) and (NZ_CP032707_1_1317373_1317981 or NZ_CP032707_1_1968301_1967681).
- (S)-3-Hydroxybutyryl-CoA ⇌ H2O + Crotonyl-CoA in the cytosol. (S)-3-Hydroxybutanoyl-CoA hydro-lyase (EC 4.2.1.150), no gene assigned.
- (R)-3-Hydroxybutanoyl-CoA ⇌ H2O + Crotonyl-CoA in the cytosol. (3R)-3-Hydroxybutanoyl-CoA hydro-lyase (EC 4.2.1.150), no gene assigned.
- H2O + H+ + Crotonyl-CoA ⇌ 3-Hydroxybutanoyl-CoA in the cytosol. rxn03874 (EC 4.2.1.150), no gene assigned.
- 2 NADH + Crotonyl-CoA + 2 Oxidizedferredoxin → 2 NAD + Butyryl-CoA + 2 Reducedferredoxin in the cytosol. Butyryl-CoA dehydrogenase (Etf complex) (EC 1.3.1.109), encoded by NZ_CP032707_1_199520_200623 or NZ_CP032707_1_2055313_2054186 or NZ_CP032707_1_2957477_2956359 or NZ_CP032707_1_605490_606539.
- NAD + (S)-3-Hydroxyhexadecanoyl-CoA ⇌ H+ + NADH + 3-Oxopalmitoyl-CoA in the cytosol. (S)-3-Hydroxyhexadecanoyl-CoA:NAD+ oxidoreductase (EC 1.1.1.35), encoded by NZ_CP032707_1_191874_189739 or NZ_CP032707_1_851666_853837.
- NAD + (S)-3-Hydroxydodecanoyl-CoA ⇌ H+ + NADH + 3-Oxododecanoyl-CoA in the cytosol. (S)-3-Hydroxydodecanoyl-CoA:NAD+ oxidoreductase (EC 1.1.1.35), encoded by NZ_CP032707_1_191874_189739 or NZ_CP032707_1_851666_853837.
- NAD + (S)-Hydroxydecanoyl-CoA ⇌ H+ + NADH + 3-Oxodecanoyl-CoA in the cytosol. (S)-Hydroxydecanoyl-CoA:NAD+ oxidoreductase (EC 1.1.1.35), encoded by NZ_CP032707_1_191874_189739 or NZ_CP032707_1_851666_853837.
- NAD + (S)-Hydroxyoctanoyl-CoA ⇌ H+ + NADH + 3-Oxooctanoyl-CoA in the cytosol. (S)-Hydroxyoctanoyl-CoA:NAD+ oxidoreductase (EC 1.1.1.35), encoded by NZ_CP032707_1_191874_189739 or NZ_CP032707_1_851666_853837.
- NAD + 3alpha,7alpha,24-Trihydroxy-5beta-cholestanoyl-CoA ⇌ H+ + NADH + 3alpha,7alpha-Dihydroxy-5beta-24-oxocholestanoyl-CoA in the cytosol. 3alpha,7alpha,24-trihydroxy-5beta-cholestanoyl-CoA:NAD+ oxidoreductase (EC 1.1.1.35), encoded by NZ_CP032707_1_191874_189739 or NZ_CP032707_1_851666_853837.
- NAD + 3alpha,7alpha,12alpha,24-Tetrahydroxy-5beta-cholestanoyl-CoA ⇌ H+ + NADH + 3alpha,7alpha,12alpha-Trihydroxy-5beta-24-oxocholestanoyl-CoA in the cytosol. 3alpha,7alpha,12alpha,24-tetrahydroxy-5beta-cholestanoyl-CoA:NAD+ oxidoreductase (EC 1.1.1.35), encoded by NZ_CP032707_1_191874_189739 or NZ_CP032707_1_851666_853837.
- NAD + (24R,25R)-3alpha,7alpha,12alpha,24-Tetrahydroxy-5beta-cholestan-26- oyl-CoA ⇌ H+ + NADH + 3alpha,7alpha,12alpha-Trihydroxy-5beta-24-oxocholestanoyl-CoA in the cytosol. 3alpha,7alpha,12alpha,24-tetrahydroxy-5beta-cholestanoyl-CoA:NAD+ oxidoreductase (EC 1.1.1.35), encoded by NZ_CP032707_1_191874_189739 or NZ_CP032707_1_851666_853837.
- NAD + (Hydroxymethylphenyl)succinyl-CoA ⇌ H+ + NADH + Benzoylsuccinyl-CoA in the cytosol. (3S)-3-Hydroxyacyl-CoA:NAD+ oxidoreductase (EC 1.1.1.35), encoded by NZ_CP032707_1_191874_189739 or NZ_CP032707_1_851666_853837.
- H+ + NADH + 3-Oxoadipyl-CoA → NAD + (3S)-3-Hydroxyadipyl-CoA in the cytosol. (S)-3-hydroxyacyl-CoA:NAD+ oxidoreductase (EC 1.1.1.35), encoded by NZ_CP032707_1_191874_189739 or NZ_CP032707_1_851666_853837.
- NAD + (S)-3-Hydroxyacyl-CoA ⇌ H+ + NADH + 3-Oxoacyl-CoA in the cytosol. (3S)-3-Hydroxyacyl-CoA:NAD+ oxidoreductase (EC 1.1.1.35), encoded by NZ_CP032707_1_191874_189739 or NZ_CP032707_1_851666_853837.
- H+ + NADH + 3-Oxotetradecanoyl-CoA → NAD + (S)-3-Hydroxytetradecanoyl-CoA in the cytosol. (S)-3-Hydroxytetradecanoyl-CoA:NAD+ oxidoreductase (EC 1.1.1.35), encoded by NZ_CP032707_1_191874_189739 or NZ_CP032707_1_851666_853837.
- NAD + 3-Hydroxy-OPC8-CoA ⇌ H+ + NADH + 3-Oxo-OPC8-CoA in the cytosol. rxn07680 (EC 1.1.1.35), encoded by NZ_CP032707_1_191874_189739 or NZ_CP032707_1_851666_853837.
- NAD + 3-Hydroxy-OPC6-CoA ⇌ H+ + NADH + 3-Oxo-OPC6-CoA in the cytosol. rxn07684 (EC 1.1.1.35), encoded by NZ_CP032707_1_191874_189739 or NZ_CP032707_1_851666_853837.
- NAD + 3-Hydroxy-OPC4-CoA ⇌ H+ + NADH + 3-Oxo-OPC4-CoA in the cytosol. rxn07688 (EC 1.1.1.35), encoded by NZ_CP032707_1_191874_189739 or NZ_CP032707_1_851666_853837.
- NAD + 3-Hydroxy-5-methylhex-4-enoyl-CoA ⇌ H+ + NADH + 5-Methyl-3-oxo-4-hexenoyl-CoA in the cytosol. 3-hydroxy-5-methylhex-4-enoyl-CoA:NAD+ oxidoreductase (EC 1.1.1.35), encoded by NZ_CP032707_1_191874_189739 or NZ_CP032707_1_851666_853837.
- NAD + (S)-3-Hydroxyoctadecanoyl-CoA → H+ + NADH + 3-Oxostearoyl-CoA in the cytosol. 3-hydroxyacyl-CoA dehydrogenase (3-oxooctadecanoyl-CoA) (EC 1.1.1.35), encoded by NZ_CP032707_1_191874_189739 or NZ_CP032707_1_851666_853837.
- NAD + (2R)-3-hydroxy-2-methylpropanoate ⇌ H+ + NADH + (2S)-2-methyl-3-oxopropanoate in the cytosol. 3-Hydroxy-2-methylpropanoate:NAD+ oxidoreductase (EC 1.1.1.35), encoded by NZ_CP032707_1_191874_189739 or NZ_CP032707_1_851666_853837 or NZ_CP032707_1_2807763_2806885.

Genes: NZ_CP032707_1_1318063_1319265, NZ_CP032707_1_193219_192020, NZ_CP032707_1_2505423_2504272, NZ_CP032707_1_649706_648540, NZ_CP032707_1_850440_851642, NZ_CP032707_1_649730_648540, NZ_CP032707_1_1316651_1317331, NZ_CP032707_1_1969005_1968322, NZ_CP032707_1_1317373_1317981, NZ_CP032707_1_1968301_1967681, NZ_CP032707_1_191874_189739, NZ_CP032707_1_851666_853837, NZ_CP032707_1_1914460_1915677, NZ_CP032707_1_2807763_2806885, NZ_CP032707_1_199520_200623, NZ_CP032707_1_2055313_2054186, NZ_CP032707_1_2957477_2956359, NZ_CP032707_1_605490_606539